# De Novo Triacylglycerol Biosynthesis TG(20:5(5Z,8Z,11Z,14Z,17Z)/20:3(8Z,11Z,14Z)/22:5(7Z,10Z,13Z,16Z,19Z)) (SMP0035295, PW036197)

Organism: Homo sapiens
Category: Metabolite Pathway / Metabolic

## Description
A triglyceride (TG, triacylglycerol, TAG, or triacylglyceride) is an ester derived from glycerol and three fatty acids. Triglycerides are the main constituents of body fat in humans and other animals, as well as vegetable fat. They are also present in the blood to enable the bidirectional transference of adipose fat and blood glucose from the liver, and are a major component of human skin oils. (Wikipedia) De novo biosynthesis of triglycerides is also known as the phosphatidic acid pathway, and it is mainly associated with the liver and adipose tissue. All membrane-localized enzymes are coloured dark green in the image. First, dihydroxyacetone phosphate (or glycerone phosphate) from glycolysis is used by the cytosolic enzyme glycerol-3-phosphate dehydrogenase [NAD(+)] to synthesize sn-glycerol 3-phosphate. Second, the mitochondrial outer membrane enzyme glycerol-3-phosphate acyltransferase esterifies an acyl-group to the sn-1 position of sn-glycerol 3-phosphate to form 1-acyl-sn-glycerol 3-phosphate (lysophosphatidic acid or LPA). The next three steps are localized to the endoplasmic reticulum membrane. The enzyme 1-acyl-sn-glycerol-3-phosphate acyltransferase converts LPA into phosphatidic acid (1,2-diacyl-sn-glycerol 3-phosphate) by esterifying an acyl-group to the sn-2 position of the glycerol backbone. Next, magnesium-dependent phosphatidate phosphatase catalyzes the conversion of phosphatidic acid into diacylglycerol. Last, the enzyme diacylglycerol O-acyltransferase synthesizes triacylglycerol from diacylglycerol and a fatty acyl-CoA.

## Proteins
Glycerol-3-phosphate acyltransferase 1, mitochondrial (GPAM, Q9HCL2); Glycerol-3-phosphate dehydrogenase [NAD(+)], cytoplasmic (GPD1, P21695); 1-acyl-sn-glycerol-3-phosphate acyltransferase alpha (AGPAT1, Q99943); Diacylglycerol O-acyltransferase 1 (DGAT1, O75907); Phosphatidate phosphatase LPIN1 (LPIN1, Q14693)

## Metabolites
Clupanodonoyl-CoA; Coenzyme A; DG(20:5(5Z,8Z,11Z,14Z,17Z)/20:3(8Z,11Z,14Z)/0:0); Dihomo-gamma-Linolenoyl-CoA; Dihydroxyacetone phosphate; Eicosapentaenoyl-CoA; Glycerol 3-phosphate; Hydrogen Ion; LPA(20:5(5Z,8Z,11Z,14Z,17Z)/0:0); NAD; NADH; PA(20:5(5Z,8Z,11Z,14Z,17Z)/20:3(8Z,11Z,14Z)); Phosphate; TG(20:5(5Z,8Z,11Z,14Z,17Z)/20:3(8Z,11Z,14Z)/22:5(7Z,10Z,13Z,16Z,19Z)); Water

## Steps
1. NADH + Dihydroxyacetone phosphate + Hydrogen Ion => NAD + Glycerol 3-phosphate; catalyst: Glycerol-3-phosphate dehydrogenase [NAD(+)], cytoplasmic (GPD1)
2. Eicosapentaenoyl-CoA + Glycerol 3-phosphate => Coenzyme A + LPA(20:5(5Z,8Z,11Z,14Z,17Z)/0:0); catalyst: Glycerol-3-phosphate acyltransferase 1, mitochondrial (GPAM)
3. Dihomo-gamma-Linolenoyl-CoA + LPA(20:5(5Z,8Z,11Z,14Z,17Z)/0:0) => Coenzyme A + PA(20:5(5Z,8Z,11Z,14Z,17Z)/20:3(8Z,11Z,14Z)); catalyst: 1-acyl-sn-glycerol-3-phosphate acyltransferase alpha (AGPAT1)
4. Water + PA(20:5(5Z,8Z,11Z,14Z,17Z)/20:3(8Z,11Z,14Z)) => DG(20:5(5Z,8Z,11Z,14Z,17Z)/20:3(8Z,11Z,14Z)/0:0) + Phosphate; catalyst: Phosphatidate phosphatase LPIN1 (LPIN1)
5. Clupanodonoyl-CoA + DG(20:5(5Z,8Z,11Z,14Z,17Z)/20:3(8Z,11Z,14Z)/0:0) => Coenzyme A + TG(20:5(5Z,8Z,11Z,14Z,17Z)/20:3(8Z,11Z,14Z)/22:5(7Z,10Z,13Z,16Z,19Z)); catalyst: Diacylglycerol O-acyltransferase 1 (DGAT1)

## Linked pathways
Glycolysis via Dihydroxyacetone phosphate

## References
PMID 18238778, PMID 21873652, PMID 16214399, PMID 8944226, PMID 24549054, PMID 7772607, PMID 14702039, PMID 17974005